Pathway: Selenocompound metabolism - Bacillus sp. JS
KEGG pathway bjs00450
Organism: Bacillus sp. JS (Prokaryotes > Bacteria > Bacilli > Bacillus)
Genes are placed on KEGG's reference pathway by orthology. The organism may not use every step.
Class: Metabolism > Metabolism of other amino acids

## Reactions
* L-Selenocysteine => L-Alanine + Hydrogen selenide. L-Selenocysteine + Reduced acceptor <=> Hydrogen selenide + L-Alanine + Acceptor (R03599, EC 4.4.1.16). Catalysed by cysteine desulfurase / selenocysteine lyase: MY9_3304.
* Selenate => Adenylyl selenate. ATP + Selenate <=> Diphosphate + Adenylyl selenate (R04929, EC 2.7.7.4). Catalysed by sulfate adenylyltransferase: MY9_1705, MY9_1190.
* L-Selenocysteine => L-Selenocystathionine. O-Phosphorylhomoserine + L-Selenocysteine <=> L-Selenocystathionine + Orthophosphate (R04944, EC 2.5.1.48). Catalysed by cystathionine gamma-synthase: MY9_1295.
* L-Selenocystathionine => Selenohomocysteine. L-Selenocystathionine + H2O <=> Selenohomocysteine + Ammonia + Pyruvate (R04941, EC 4.4.1.13). Catalysed by cysteine-S-conjugate beta-lyase: MY9_1296; cysteine-S-conjugate beta-lyase: MY9_3155.
* Selenohomocysteine => L-Selenomethionine. Selenohomocysteine + 5-Methyltetrahydropteroyltri-L-glutamate <=> L-Selenomethionine + Tetrahydropteroyltri-L-glutamate (R09365, EC 2.1.1.13, 2.1.1.14). Catalysed by 5-methyltetrahydropteroyltriglutamate--homocysteine methyltransferase: MY9_1445; methionine synthase / methylenetetrahydrofolate reductase (NADH): MY9_1199.
* L-Selenomethionine => Selenomethionyl-tRNA(Met). ATP + L-Selenomethionine + tRNA(Met) <=> AMP + Diphosphate + Selenomethionyl-tRNA(Met) (R04773, EC 6.1.1.10). Catalysed by methionyl-tRNA synthetase: MY9_0038.
* L-Selenocysteine => L-Selenocystathionine. O-Succinyl-L-homoserine + L-Selenocysteine <=> L-Selenocystathionine + Succinate (R04946, EC 2.5.1.48). Catalysed by cystathionine gamma-synthase: MY9_1295.
* Selenite => Hydrogen selenide. Hydrogen selenide + 3 NADP+ + 3 H2O <=> Selenite + 3 NADPH + 5 H+ (R03596, EC 1.8.1.9). Catalysed by thioredoxin reductase (NADPH): MY9_3522.
* Methylselenic acid => Methaneselenol. 2 NADPH + 2 H+ + Methylselenic acid <=> 2 NADP+ + 2 H2O + Methaneselenol (R09372, EC 1.8.1.9). Catalysed by thioredoxin reductase (NADPH): MY9_3522.
